Cardiolipin Biosynthesis CL(8:0/13:0/14:0/a-17:0) (SMP0227558)

Organism: Homo sapiens
Category: Metabolite Pathway / Metabolic

Summary
Cardiolipin (CL) is an important component of the inner mitochondrial membrane where it constitutes about 20% of the total lipid composition. It is essential for the optimal function of numerous enzymes that are involved in mitochondrial energy metabolism (Wikipedia). Cardiolipin biosynthesis occurs mainly in the mitochondria, but there also exists an alternative synthesis route for CDP-diacylglycerol that takes place in the endoplasmic reticulum. This second route may supplement this pathway. All membrane-localized enzymes are coloured dark green in the image. First, dihydroxyacetone phosphate (or glycerone phosphate) from glycolysis is used by the cytosolic enzyme glycerol-3-phosphate dehydrogenase [NAD(+)] to synthesize sn-glycerol 3-phosphate. Second, the mitochondrial outer membrane enzyme glycerol-3-phosphate acyltransferase esterifies an acyl-group to the sn-1 position of sn-glycerol 3-phosphate to form 1-acyl-sn-glycerol 3-phosphate (lysophosphatidic acid or LPA). Third, the enzyme 1-acyl-sn-glycerol-3-phosphate acyltransferase converts LPA into phosphatidic acid (PA or 1,2-diacyl-sn-glycerol 3-phosphate) by esterifying an acyl-group to the sn-2 position of the glycerol backbone. PA is then transferred to the inner mitochondrial membrane to continue cardiolipin synthesis. Fourth, magnesium-dependent phosphatidate cytidylyltransferase catalyzes the conversion of PA into CDP-diacylglycerol. Fifth, CDP-diacylglycerol--glycerol-3-phosphate 3-phosphatidyltransferase synthesizes phosphatidylglycerophosphate (PGP). Sixth, phosphatidylglycerophosphatase and protein-tyrosine phosphatase dephosphorylates PGP to form phosphatidylglycerol (PG). Last, cardiolipin synthase catalyzes the synthesis of cardiolipin by transferring a phosphatidyl group from a second CDP-diacylglycerol to PG. It requires a divalent metal cation cofactor.

Reactions among these elements
1. Dihydroxyacetone phosphate + NADH => Glycerol 3-phosphate + NAD; catalysed by Glycerol-3-phosphate dehydrogenase [NAD(+)], cytoplasmic (GPD1)
2. Octanoyl-CoA + Glycerol 3-phosphate => Coenzyme A + LysoPA(8:0/0:0); catalysed by Glycerol-3-phosphate acyltransferase (GPAM)
3. LysoPA(8:0/0:0) + Tridecanoyl-CoA => Coenzyme A + PA(8:0/13:0); catalysed by 1-Acyl-sn-glycerol-3-phosphate acyltransferase epsilon

Proteins
Glycerol-3-phosphate dehydrogenase [NAD(+)], cytoplasmic (GPD1, P21695); 1-Acyl-sn-glycerol-3-phosphate acyltransferase epsilon (AGPAT5, Q9NUQ2); Phosphatidate cytidylyltransferase 2 (CDS2, O95674); CDP-diacylglycerol--glycerol-3-phosphate 3-phosphatidyltransferase, mitochondrial (PGS1, Q32NB8); Phosphatidylglycerophosphatase and protein-tyrosine phosphatase 1 (PTPMT1, Q8WUK0); Cardiolipin synthase (CRLS1, Q9UJA2); Glycerol-3-phosphate acyltransferase

Genes in the diagram
GPAM

Metabolites
Coenzyme A; Cytidine monophosphate; Cytidine triphosphate; Dihydroxyacetone phosphate; Glycerol 3-phosphate; Hydrogen Ion; LysoPA(8:0/0:0); NAD; NADH; Octanoyl-CoA; PA(8:0/13:0); PG(16:0/16:0); Phosphate; Pyrophosphate; Tridecanoyl-CoA; Water

References
PMID 16678169, PMID 21173190, PMID 22409430, PMID 18238778, PMID 16460752, PMID 24549054, PMID 7772607, PMID 14702039, PMID 17974005